Cardiolipin Biosynthesis CL(i-13:0/i-14:0/i-16:0/a-21:0) (SMP0057723, PW058648)

Organism: Homo sapiens
Category: Metabolite Pathway / Disease

Summary:
Cardiolipin (CL) is an important component of the inner mitochondrial membrane where it constitutes about 20% of the total lipid composition. It is essential for the optimal function of numerous enzymes that are involved in mitochondrial energy metabolism. (Wikipedia) Cardiolipin biosynthesis occurs mainly in the mitochondria, but there also exists an alternative synthesis route for CDP-diacylglycerol that takes place in the endoplasmic reticulum. This second route may supplement this pathway. All membrane-localized enzymes are coloured dark green in the image. First, dihydroxyacetone phosphate (or glycerone phosphate) from glycolysis is used by the cytosolic enzyme glycerol-3-phosphate dehydrogenase [NAD(+)] to synthesize sn-glycerol 3-phosphate. Second, the mitochondrial outer membrane enzyme glycerol-3-phosphate acyltransferase esterifies an acyl-group to the sn-1 position of sn-glycerol 3-phosphate to form 1-acyl-sn-glycerol 3-phosphate (lysophosphatidic acid or LPA). Third, the enzyme 1-acyl-sn-glycerol-3-phosphate acyltransferase converts LPA into phosphatidic acid (PA or 1,2-diacyl-sn-glycerol 3-phosphate) by esterifying an acyl-group to the sn-2 position of the glycerol backbone. PA is then transferred to the inner mitochondrial membrane to continue cardiolipin synthesis. Fourth, magnesium-dependent phosphatidate cytidylyltransferase catalyzes the conversion of PA into CDP-diacylglycerol. Fifth, CDP-diacylglycerol--glycerol-3-phosphate 3-phosphatidyltransferase synthesizes phosphatidylglycerophosphate (PGP). Sixth, phosphatidylglycerophosphatase and protein-tyrosine phosphatase dephosphorylates PGP to form phosphatidylglycerol (PG). Last, cardiolipin synthase catalyzes the synthesis of cardiolipin by transferring a phosphatidyl group from a second CDP-diacylglycerol to PG. It requires a divalent metal cation cofactor. Newly synthesized cardiolipins undergo remodeling, a process carried out by the enzyme tafazzin. A mutated tafazzin gene disrupts this post-synthetic remodeling and causes Barth syndrome (BTHS), an X-linked human disease (PMID: 16973164). BTHS patients seem to lack acyl specificity and consequently, many potential cardiolipin species can exist (PMID: 16226238).

Proteins:
Phosphatidate cytidylyltransferase 2 (CDS2, O95674); Cardiolipin synthase (CRLS1, Q9UJA2); CDP-diacylglycerol--glycerol-3-phosphate 3-phosphatidyltransferase, mitochondrial (PGS1, Q32NB8); Glycerol-3-phosphate acyltransferase 1, mitochondrial (GPAM, Q9HCL2); Glycerol-3-phosphate dehydrogenase [NAD(+)], cytoplasmic (GPD1, P21695); Phosphatidylglycerophosphatase and protein-tyrosine phosphatase 1 (PTPMT1, Q8WUK0); 1-acyl-sn-glycerol-3-phosphate acyltransferase epsilon (AGPAT5, Q9NUQ2)

Metabolites:
CDP-DG(i-13:0/i-14:0); CDP-DG(i-16:0/a-21:0); CL(i-13:0/i-14:0/i-16:0/a-21:0); Coenzyme A; Cytidine monophosphate; Cytidine triphosphate; Dihydroxyacetone phosphate; Glycerol 3-phosphate; Hydrogen Ion; Isotetradecanoyl-CoA; Isotridecanoyl-CoA; LPA(i-13:0/0:0); NAD; NADH; PA(i-13:0/i-14:0); PG(i-13:0/i-14:0); PGP(i-13:0/i-14:0); Phosphate; Pyrophosphate; Water

Reactions and transport:
1. NADH + Dihydroxyacetone phosphate + Hydrogen Ion => NAD + Glycerol 3-phosphate; enzyme: Glycerol-3-phosphate dehydrogenase [NAD(+)], cytoplasmic (GPD1)
2. Isotridecanoyl-CoA + Glycerol 3-phosphate => Coenzyme A + LPA(i-13:0/0:0); enzyme: Glycerol-3-phosphate acyltransferase 1, mitochondrial (GPAM)
3. LPA(i-13:0/0:0) + Isotetradecanoyl-CoA => Coenzyme A + PA(i-13:0/i-14:0); enzyme: 1-acyl-sn-glycerol-3-phosphate acyltransferase epsilon (AGPAT5)
4. Cytidine triphosphate + PA(i-13:0/i-14:0) => CDP-DG(i-13:0/i-14:0) + Pyrophosphate; enzyme: Phosphatidate cytidylyltransferase 2 (CDS2); EC 2.7.7.41
5. CDP-DG(i-13:0/i-14:0) + Glycerol 3-phosphate => Cytidine monophosphate + PGP(i-13:0/i-14:0); enzyme: CDP-diacylglycerol--glycerol-3-phosphate 3-phosphatidyltransferase, mitochondrial (PGS1); EC 2.7.8.5
6. Water + PGP(i-13:0/i-14:0) => Phosphate + PG(i-13:0/i-14:0); enzyme: Phosphatidylglycerophosphatase and protein-tyrosine phosphatase 1 (PTPMT1)
7. CDP-DG(i-16:0/a-21:0) + PG(i-13:0/i-14:0) => Cytidine monophosphate + CL(i-13:0/i-14:0/i-16:0/a-21:0); enzyme: Cardiolipin synthase (CRLS1)

Linked pathways:
Glycolysis via Dihydroxyacetone phosphate

References:
PMID 16678169, PMID 21173190, PMID 22409430, PMID 18238778, PMID 16460752, PMID 24549054, PMID 7772607, PMID 14702039, PMID 17974005